A KEGG organism pathway
Organism: Vallitalea guaymasensis (Prokaryotes > Bacteria > Clostridia > Vallitalea)
Derived from the reference map by orthology, which does not show that the pathway is active here.

Reaction sequence 1:
Step 1: Pyruvate => (S)-2-Acetolactate. (S)-2-Acetolactate + CO2 <=> 2 Pyruvate (R00226, EC 2.2.1.6). Catalysed by acetolactate synthase I/II/III large subunit: HYG85_08600, ilvB (HYG85_18140), ilvB (HYG85_19355); acetolactate synthase I/III small subunit: ilvN (HYG85_19320).
Step 2: (S)-2-Acetolactate <=> 3-Hydroxy-3-methyl-2-oxobutanoic acid (R05071, EC 1.1.1.86). Catalysed by ketol-acid reductoisomerase: ilvC (HYG85_19325).
Step 3: 3-Hydroxy-3-methyl-2-oxobutanoic acid => (R)-2,3-Dihydroxy-3-methylbutanoate. (R)-2,3-Dihydroxy-3-methylbutanoate + NADP+ <=> 3-Hydroxy-3-methyl-2-oxobutanoic acid + NADPH + H+ (R04440, EC 1.1.1.86). Catalysed by ketol-acid reductoisomerase: ilvC.
  Alternative to steps 2-3: (S)-2-Acetolactate => (R)-2,3-Dihydroxy-3-methylbutanoate. (R)-2,3-Dihydroxy-3-methylbutanoate + NADP+ <=> (S)-2-Acetolactate + NADPH + H+ (R04439, EC 1.1.1.86). Catalysed by ketol-acid reductoisomerase: ilvC.
Step 4: (R)-2,3-Dihydroxy-3-methylbutanoate => 3-Methyl-2-oxobutanoic acid. (R)-2,3-Dihydroxy-3-methylbutanoate <=> 3-Methyl-2-oxobutanoic acid + H2O (R04441, EC 4.2.1.9). Catalysed by dihydroxy-acid dehydratase: ilvD (HYG85_19195), ilvD (HYG85_19350), HYG85_21605.
Step 5: 3-Methyl-2-oxobutanoic acid <=> L-Valine. L-Valine + 2-Oxoglutarate <=> 3-Methyl-2-oxobutanoic acid + L-Glutamate (R01214, EC 2.6.1.42). Catalysed by branched-chain amino acid aminotransferase: HYG85_16605.
Step 6: New starting compound: 2-Oxobutanoate => (S)-2-Aceto-2-hydroxybutanoate. Pyruvate + 2-Oxobutanoate <=> (S)-2-Aceto-2-hydroxybutanoate + CO2 (R08648, EC 2.2.1.6). Catalysed by acetolactate synthase I/II/III large subunit: HYG85_08600, ilvB; acetolactate synthase I/III small subunit: ilvN.
Step 7: (S)-2-Aceto-2-hydroxybutanoate <=> (R)-3-Hydroxy-3-methyl-2-oxopentanoate (R05069, EC 1.1.1.86). Catalysed by ketol-acid reductoisomerase: ilvC.
Step 8: (R)-3-Hydroxy-3-methyl-2-oxopentanoate => (R)-2,3-Dihydroxy-3-methylpentanoate. (R)-2,3-Dihydroxy-3-methylpentanoate + NADP+ <=> (R)-3-Hydroxy-3-methyl-2-oxopentanoate + NADPH + H+ (R05068, EC 1.1.1.86). Catalysed by ketol-acid reductoisomerase: ilvC.
Step 9: (R)-2,3-Dihydroxy-3-methylpentanoate => (S)-3-Methyl-2-oxopentanoic acid. (R)-2,3-Dihydroxy-3-methylpentanoate <=> (S)-3-Methyl-2-oxopentanoic acid + H2O (R05070, EC 4.2.1.9). Catalysed by dihydroxy-acid dehydratase: ilvD, HYG85_21605.
Step 10: (S)-3-Methyl-2-oxopentanoic acid <=> L-Isoleucine. L-Isoleucine + 2-Oxoglutarate <=> (S)-3-Methyl-2-oxopentanoic acid + L-Glutamate (R02199, EC 2.6.1.42). Catalysed by branched-chain amino acid aminotransferase: HYG85_16605.

Reaction sequence 2:
Step 1: L-Glutamate => N-Acetyl-L-glutamate. Acetyl-CoA + L-Glutamate <=> CoA + N-Acetyl-L-glutamate (R00259, EC 2.3.1.1). Catalysed by glutamate N-acetyltransferase / amino-acid N-acetyltransferase: argJ (HYG85_19450).
Step 2: N-Acetyl-L-glutamate => N-Acetyl-L-glutamate 5-phosphate. ATP + N-Acetyl-L-glutamate <=> ADP + N-Acetyl-L-glutamate 5-phosphate (R02649, EC 2.7.2.8). Catalysed by acetylglutamate kinase: argB (HYG85_19455).
Step 3: N-Acetyl-L-glutamate 5-phosphate => N-Acetyl-L-glutamate 5-semialdehyde. N-Acetyl-L-glutamate 5-semialdehyde + Orthophosphate + NADP+ <=> N-Acetyl-L-glutamate 5-phosphate + NADPH + H+ (R03443, EC 1.2.1.38). Catalysed by N-acetyl-gamma-glutamyl-phosphate reductase: HYG85_19445.
Step 4: N-Acetyl-L-glutamate 5-semialdehyde => N-Acetylornithine. N-Acetylornithine + 2-Oxoglutarate <=> N-Acetyl-L-glutamate 5-semialdehyde + L-Glutamate (R02283, EC 2.6.1.11). Catalysed by acetylornithine/N-succinyldiaminopimelate aminotransferase: HYG85_19460.
Step 5: N-Acetylornithine => L-Ornithine. N-Acetylornithine + L-Glutamate <=> L-Ornithine + N-Acetyl-L-glutamate (R02282, EC 2.3.1.35). Catalysed by glutamate N-acetyltransferase / amino-acid N-acetyltransferase: argJ.

Reaction sequence 3:
Step 1: Oxaloacetate + Acetyl-CoA => Citrate. Citrate + CoA <=> Acetyl-CoA + H2O + Oxaloacetate (R00351, EC 2.3.3.5). Catalysed by 2-methylcitrate synthase: HYG85_00320.
Step 2: Citrate => Isocitrate. Citrate <=> cis-Aconitate + H2O (R01325, EC 4.2.1.3). Catalysed by aconitate hydratase A / 2-methylisocitrate dehydratase: HYG85_00445. Then: Isocitrate <=> cis-Aconitate + H2O (R01900, EC 4.2.1.3). Catalysed by aconitate hydratase A / 2-methylisocitrate dehydratase: HYG85_00445. Alternatively: Citrate <=> Isocitrate (R01324, EC 4.2.1.3). Catalysed by aconitate hydratase A / 2-methylisocitrate dehydratase: HYG85_00445.
Step 3: Isocitrate => 2-Oxoglutarate. Isocitrate + NAD+ <=> 2-Oxoglutarate + CO2 + NADH + H+ (R00709, EC 1.1.1.41). Catalysed by isocitrate dehydrogenase (NAD+): HYG85_00440.

Reaction sequence 4:
Step 1: 3-Methyl-2-oxobutanoic acid + Acetyl-CoA => alpha-Isopropylmalate. alpha-Isopropylmalate + CoA <=> Acetyl-CoA + 3-Methyl-2-oxobutanoic acid + H2O (R01213, EC 2.3.3.13). Catalysed by 2-isopropylmalate synthase: HYG85_19330, leuA (HYG85_20965).
Step 2: alpha-Isopropylmalate => (2R,3S)-3-Isopropylmalate. alpha-Isopropylmalate <=> 2-Isopropylmaleate + H2O (R03968, EC 4.2.1.33). Catalysed by 3-isopropylmalate/(R)-2-methylmalate dehydratase large subunit: leuC (HYG85_19335); 3-isopropylmalate/(R)-2-methylmalate dehydratase small subunit: leuD (HYG85_19340). Then: (2R,3S)-3-Isopropylmalate <=> 2-Isopropylmaleate + H2O (R04001, EC 4.2.1.33). Catalysed by 3-isopropylmalate/(R)-2-methylmalate dehydratase large subunit: leuC; 3-isopropylmalate/(R)-2-methylmalate dehydratase small subunit: leuD.
Step 3: (2R,3S)-3-Isopropylmalate => 4-Methyl-2-oxopentanoate. (2R,3S)-3-Isopropylmalate + NAD+ <=> (2S)-2-Isopropyl-3-oxosuccinate + NADH + H+ (R04426, EC 1.1.1.85). Catalysed by 3-isopropylmalate dehydrogenase: leuB (HYG85_19345). Then: 4-Methyl-2-oxopentanoate + CO2 <=> (2S)-2-Isopropyl-3-oxosuccinate (R01652). Non-enzymatic.

Reaction sequence 5 (genes listed for only part of it):
Step 1: Pyruvate => (R)-2-Methylmalate. Reaction R07399. No gene is listed for this step.
Step 2: (R)-2-Methylmalate => 2-Methylmaleate. (R)-2-Methylmalate <=> 2-Methylmaleate + H2O (R03896, EC 4.2.1.35). Catalysed by 3-isopropylmalate/(R)-2-methylmalate dehydratase large subunit: leuC; 3-isopropylmalate/(R)-2-methylmalate dehydratase small subunit: leuD.
Step 3: 2-Methylmaleate => D-erythro-3-Methylmalate. 2-Methylmaleate + H2O <=> D-erythro-3-Methylmalate (R03898, EC 4.2.1.35). Catalysed by 3-isopropylmalate/(R)-2-methylmalate dehydratase large subunit: leuC; 3-isopropylmalate/(R)-2-methylmalate dehydratase small subunit: leuD.
Step 4: D-erythro-3-Methylmalate => 2-Oxobutanoate. 2-Oxobutanoate + CO2 + NADH + H+ <=> D-erythro-3-Methylmalate + NAD+ (R00994, EC 1.1.1.85). Catalysed by 3-isopropylmalate dehydrogenase: leuB.

Further reactions:
  L-Aspartate => 4-Phospho-L-aspartate. ATP + L-Aspartate <=> ADP + 4-Phospho-L-aspartate (R00480, EC 2.7.2.4). Catalysed by aspartate kinase: HYG85_15175, dapG (HYG85_24050).
  4-Phospho-L-aspartate => L-Aspartate 4-semialdehyde. L-Aspartate 4-semialdehyde + Orthophosphate + NADP+ <=> 4-Phospho-L-aspartate + NADPH + H+ (R02291, EC 1.2.1.11). Catalysed by aspartate-semialdehyde dehydrogenase: asd (HYG85_02665).
  Links 2-Oxoglutarate + L-Phenylalanine and L-Glutamate + Phenylpyruvate. L-Phenylalanine + 2-Oxoglutarate <=> Phenylpyruvate + L-Glutamate (R00694, EC 2.6.1.1). Catalysed by aspartate aminotransferase: HYG85_23980.
  Links 2-Oxoglutarate + L-Tyrosine and L-Glutamate + 3-(4-Hydroxyphenyl)pyruvate. L-Tyrosine + 2-Oxoglutarate <=> 3-(4-Hydroxyphenyl)pyruvate + L-Glutamate (R00734, EC 2.6.1.1). Catalysed by aspartate aminotransferase: HYG85_23980.
  2-Oxoglutarate => Succinyl-CoA. 2 Reduced ferredoxin + Succinyl-CoA + CO2 + 2 H+ <=> 2 Oxidized ferredoxin + 2-Oxoglutarate + CoA (R01197, EC 1.2.7.11, 1.2.7.3). Catalysed by 2-oxoglutarate/2-oxoacid ferredoxin oxidoreductase subunit alpha: HYG85_16620; 2-oxoglutarate/2-oxoacid ferredoxin oxidoreductase subunit beta: HYG85_16625; 2-oxoglutarate ferredoxin oxidoreductase subunit delta: HYG85_16615; 2-oxoglutarate ferredoxin oxidoreductase subunit gamma: HYG85_16630.
  2-Oxoglutarate => Succinyl-CoA. 2-Oxoglutarate + CoA + NAD+ <=> Succinyl-CoA + CO2 + NADH + H+ (R08549, EC 1.2.1.105). Catalysed by dihydrolipoyl dehydrogenase: lpdA (HYG85_04825), lpdA (HYG85_21125).
  2-Oxoadipate => Glutaryl-CoA. 2-Oxoadipate + CoA + NAD+ <=> Glutaryl-CoA + CO2 + NADH + H+ (R01933, EC 1.2.1.-). Catalysed by dihydrolipoyl dehydrogenase: lpdA.
  Pyruvate => Acetyl-CoA. Pyruvate + CoA + NAD+ <=> Acetyl-CoA + CO2 + NADH + H+ (R00209, EC 1.2.1.104). Catalysed by dihydrolipoyl dehydrogenase: lpdA.
  Pyruvate => Acetyl-CoA. 2 Reduced ferredoxin + Acetyl-CoA + CO2 + 2 H+ <=> 2 Oxidized ferredoxin + Pyruvate + CoA (R01196, EC 1.2.7.1, 1.2.7.11). Catalysed by pyruvate ferredoxin oxidoreductase alpha subunit: porA (HYG85_09635), HYG85_10065; pyruvate ferredoxin oxidoreductase beta subunit: HYG85_09630; pyruvate ferredoxin oxidoreductase delta subunit: HYG85_09640; pyruvate ferredoxin oxidoreductase gamma subunit: HYG85_09645, HYG85_10070; 2-oxoglutarate/2-oxoacid ferredoxin oxidoreductase subunit alpha: HYG85_16620; 2-oxoglutarate/2-oxoacid ferredoxin oxidoreductase subunit beta: HYG85_16625.
  3-Methyl-2-oxobutanoic acid => 2-Methylpropanoyl-CoA. 3-Methyl-2-oxobutanoic acid + CoA + NAD+ <=> 2-Methylpropanoyl-CoA + CO2 + NADH + H+ (R01210, EC 1.2.1.25). Catalysed by dihydrolipoyl dehydrogenase: lpdA.
  2-Oxobutanoate => Propanoyl-CoA. 2 Oxidized ferredoxin + 2-Oxobutanoate + CoA <=> 2 Reduced ferredoxin + Propanoyl-CoA + CO2 + 2 H+ (R01199, EC 1.2.7.1). Catalysed by pyruvate ferredoxin oxidoreductase alpha subunit: porA, HYG85_10065; pyruvate ferredoxin oxidoreductase beta subunit: HYG85_09630; pyruvate ferredoxin oxidoreductase delta subunit: HYG85_09640; pyruvate ferredoxin oxidoreductase gamma subunit: HYG85_09645, HYG85_10070.
  2-Oxobutanoate <=> (S)-2-Aminobutanoate. (S)-2-Aminobutanoate + 2-Oxoglutarate <=> 2-Oxobutanoate + L-Glutamate (R10991, EC 2.6.1.42). Catalysed by branched-chain amino acid aminotransferase: HYG85_16605.
  (S)-3-Methyl-2-oxopentanoic acid => (S)-2-Methylbutanoyl-CoA. (S)-3-Methyl-2-oxopentanoic acid + CoA + NAD+ <=> (S)-2-Methylbutanoyl-CoA + CO2 + NADH + H+ (R03171, EC 1.2.1.25). Catalysed by dihydrolipoyl dehydrogenase: lpdA.
  Oxaloacetate <=> L-Aspartate. L-Aspartate + 2-Oxoglutarate <=> Oxaloacetate + L-Glutamate (R00355, EC 2.6.1.1). Catalysed by aspartate aminotransferase: HYG85_23980.
  alpha-Isopropylmalate => (2R,3S)-3-Isopropylmalate. (2R,3S)-3-Isopropylmalate <=> alpha-Isopropylmalate (R10170, EC 4.2.1.33). Catalysed by 3-isopropylmalate/(R)-2-methylmalate dehydratase large subunit: leuC; 3-isopropylmalate/(R)-2-methylmalate dehydratase small subunit: leuD.
  (2R,3S)-3-Isopropylmalate => 4-Methyl-2-oxopentanoate. (2R,3S)-3-Isopropylmalate + NAD+ <=> 4-Methyl-2-oxopentanoate + CO2 + NADH + H+ (R10052, EC 1.1.1.85). Catalysed by 3-isopropylmalate dehydrogenase: leuB.
  4-Methyl-2-oxopentanoate <=> L-Leucine. L-Leucine + 2-Oxoglutarate <=> 4-Methyl-2-oxopentanoate + L-Glutamate (R01090, EC 2.6.1.42). Catalysed by branched-chain amino acid aminotransferase: HYG85_16605.
  4-Methyl-2-oxopentanoate => 3-Methylbutanoyl-CoA. 4-Methyl-2-oxopentanoate + CoA + NAD+ <=> 3-Methylbutanoyl-CoA + CO2 + NADH + H+ (R01651, EC 1.2.1.25). Catalysed by dihydrolipoyl dehydrogenase: lpdA.
  2-(2'-Methylthio)ethylmalic acid <=> 3-(2'-Methylthio)ethylmalic acid (R08620, EC 4.2.1.170). Catalysed by 3-isopropylmalate/(R)-2-methylmalate dehydratase large subunit: leuC.
  Links 2-Oxo-5-methylthiopentanoic acid and Homomethionine. 2-Oxo-5-methylthiopentanoic acid + L-Amino acid <=> Homomethionine + 2-Oxo acid (R08622, EC 2.6.1.-). Catalysed by branched-chain amino acid aminotransferase: HYG85_16605.
  2-(3'-Methylthio)propylmalic acid <=> 3-(3'-Methylthio)propylmalic acid (R08624, EC 4.2.1.170). Catalysed by 3-isopropylmalate/(R)-2-methylmalate dehydratase large subunit: leuC.
  Links 2-Oxo-6-methylthiohexanoic acid and Dihomomethionine. 2-Oxo-6-methylthiohexanoic acid + L-Amino acid <=> Dihomomethionine + 2-Oxo acid (R08626, EC 2.6.1.-). Catalysed by branched-chain amino acid aminotransferase: HYG85_16605.
  2-(4'-Methylthio)butylmalic acid <=> 3-(4'-Methylthio)butylmalic acid (R08628, EC 4.2.1.170). Catalysed by 3-isopropylmalate/(R)-2-methylmalate dehydratase large subunit: leuC.
  2-(5'-Methylthio)pentylmalic acid <=> 3-(5'-Methylthio)pentylmalic acid (R08634, EC 4.2.1.170). Catalysed by 3-isopropylmalate/(R)-2-methylmalate dehydratase large subunit: leuC.
  2-(6'-Methylthio)hexylmalic acid <=> 3-(6'-Methylthio)hexylmalic acid (R08641, EC 4.2.1.170). Catalysed by 3-isopropylmalate/(R)-2-methylmalate dehydratase large subunit: leuC.
  2-(7'-Methylthio)heptylmalic acid <=> 3-(7'-Methylthio)heptylmalic acid (R08645, EC 4.2.1.170). Catalysed by 3-isopropylmalate/(R)-2-methylmalate dehydratase large subunit: leuC.

The pathway described above: 2-Oxocarboxylic acid metabolism - Vallitalea guaymasensis
KEGG pathway vgu01210
Class: Pathway map

2-Oxocarboxylic acids, also called 2-oxo acids and alpha-keto acids, are the most elementary set of metabolites that includes pyruvate (2-oxopropanoate), 2-oxobutanoate, oxaloacetate (2-oxosuccinate) and 2-oxoglutarate. This diagram illustrates the architecture of chain extension and modification reaction modules for 2-oxocarboxylic acids. The chain extension module RM001 is a tricarboxylic pathway where acetyl-CoA derived carbon is used to extend the chain length by one. The chain modification modules RM002 (including RM032) and RM033, together with a reductive amination step (RC00006 or RC00036), generate basic and branched-chain amino acids, respectively. The modification module RM030 is used in the biosynthesis of glucosinolates, a class of plant secondary metabolites, for conversion to oxime followed by addition of thio-glucose moiety. Furthermore, the chain extension from 2-oxoadipate to 2-oxosuberate is followed by coenzyme B biosynthesis in methonogenic archaea.

Modules complete in this genome:
  Valine/isoleucine biosynthesis, pyruvate => valine / 2-oxobutanoate => isoleucine (M00019)
  Ornithine biosynthesis, glutamate => ornithine (M00028)
  Citrate cycle, first carbon oxidation, oxaloacetate => 2-oxoglutarate (M00010)
  Leucine biosynthesis, 2-oxoisovalerate => 2-oxoisocaproate (M00432)
  Pyruvate oxidation, pyruvate => acetyl-CoA (M00307)

Related pathways:
  Citrate cycle (TCA cycle); Arginine biosynthesis; Alanine, aspartate and glutamate metabolism; Glycine, serine and threonine metabolism; Cysteine and methionine metabolism; Valine, leucine and isoleucine biosynthesis; Lysine biosynthesis; Lysine degradation; Pyruvate metabolism; Propanoate metabolism; Methane metabolism
